One subsystem of iCN718 strain model 470.2122, a genome-scale metabolic model of Acinetobacter baumannii strain 470.2122: 7 reactions and 13 genes.

reaction | equation | compartment | EC | gene rule | PMID
Glutamine synthetase | ATP C10H12N5O13P3 + L-Glutamate + Ammonium → ADP C10H12N5O10P2 + L-Glutamine + H+ + Phosphate | cytosol | 6.3.1.2 | ABAYE1126 or ABAYE1425 | -
Carbamoyl-phosphate synthase (glutamine-hydrolysing) | 2 ATP C10H12N5O13P3 + L-Glutamine + H2O + Bicarbonate → 2 ADP C10H12N5O10P2 + Carbamoyl phosphate + L-Glutamate + 2 H+ + Phosphate | cytosol | 6.3.5.5 | carB [ABAYE0800] and ABAYE0801 | -
Glutamyl-tRNA synthetase | ATP C10H12N5O13P3 + L-Glutamate + TRNA (Glu) → AMP C10H12N5O7P + L-Glutamyl-tRNA(Glu) + Diphosphate | cytosol | 6.1.1, 6.1.1.17, 6.1.1.24 | ABAYE0277 | -
Glutamyl-tRNA(Gln) amidotransferase | ATP C10H12N5O13P3 + L-Glutamine + L-Glutamyl-tRNA(Gln) + H2O ⇌ ADP C10H12N5O10P2 + L-Glutaminyl-tRNA(Gln) + L-Glutamate + H+ + Phosphate | cytosol | 6.3.5.7 | gatB [ABAYE0697] and ABAYE0698 and ABAYE0699 | -
Glutaminyl-tRNA synthetase | ATP C10H12N5O13P3 + L-Glutamine + TRNA(Gln) → AMP C10H12N5O7P + L-Glutaminyl-tRNA(Gln) + Diphosphate | cytosol | 6.1.1.18 | ABAYE1455 | -
Glutaminase | L-Glutamine + H2O → L-Glutamate + Ammonium | cytosol | 1.4.1.13, 1.4.7.1, 3.5.1.2 | ABAYE2832 or ABAYE2188 | -
Glutamate synthase  NADH2 | 2-Oxoglutarate + L-Glutamine + H+ + Nicotinamide adenine dinucleotide - reduced → 2 L-Glutamate + Nicotinamide adenine dinucleotide | cytosol | 1.4.1.14 | ABAYE0298 and ABAYE0299 | -

Subsystem: Glutamate metabolism